A KEGG organism pathway
Organism: Sporothrix schenckii (Eukaryotes > Fungi > Ascomycetes > Sordariomycetes)
Derived from the reference map by orthology, which does not show that the pathway is active here.

## Reaction sequence 1
Step 1: Sulfate => Adenylyl sulfate. ATP + Sulfate <=> Diphosphate + Adenylyl sulfate (R00529, EC 2.7.7.4). Catalysed by sulfate adenylyltransferase: SPSK_06164.
Step 2: Adenylyl sulfate => 3'-Phosphoadenylyl sulfate. ATP + Adenylyl sulfate <=> ADP + 3'-Phosphoadenylyl sulfate (R00509, EC 2.7.1.25). Catalysed by adenylylsulfate kinase: SPSK_03576.
Step 3: 3'-Phosphoadenylyl sulfate => Sulfite. Thioredoxin + 3'-Phosphoadenylyl sulfate <=> Thioredoxin disulfide + Sulfite + Adenosine 3',5'-bisphosphate (R02021, EC 1.8.4.8). Catalysed by phosphoadenosine phosphosulfate reductase: SPSK_03492.
Step 4: Sulfite => Hydrogen sulfide. Hydrogen sulfide + 3 NADP+ + 3 H2O <=> Sulfite + 3 NADPH + 3 H+ (R00858, EC 1.8.1.2). Catalysed by sulfite reductase (NADPH) flavoprotein alpha-component: SPSK_01411; sulfite reductase (NADPH) hemoprotein beta-component: SPSK_06867.

## Further reactions
- Hydrogen sulfide => L-Cysteine. O-Acetyl-L-serine + Hydrogen sulfide <=> L-Cysteine + Acetate (R00897, EC 2.5.1.47). Catalysed by cysteine synthase: SPSK_05191, SPSK_09415; O-acetylhomoserine/O-acetylserine sulfhydrylase: SPSK_09162.

This pathway is Sulfur cycle - Sporothrix schenckii.
KEGG pathway ssck01320
Class: Pathway map

## Modules complete in this genome
- Assimilatory sulfate reduction, sulfate => H2S (M00176)
